Purine synthesis in Clostridium clostridioforme 90A1
Subsystem of AGORA2 Clostridium clostridioforme 90A1, a genome-scale metabolic model of Clostridium clostridioforme 90A1, version 2.01. It holds 11 reactions and 12 genes.

- N6-(1,2-Dicarboxyethyl)-AMP ⇌ AMP + Fumarate in the cytosol. adenylsuccinate lyase (EC 4.3.2.2), encoded by (HMPREF1087_RS04790 or WP_002583671.1) or (WP_002583671.1 or HMPREF1087_RS04790).
- (S)-2-[5-Amino-1-(5-phospho-D-ribosyl)imidazole-4-carboxamido]succinate ⇌ 5-Amino-1-(5-Phospho-D-ribosyl)imidazole-4-carboxamide + Fumarate in the cytosol. adenylosuccinate lyase (EC 4.3.2.2), encoded by (HMPREF1087_RS04790 or WP_002583671.1) or (HMPREF1087_RS04790 or WP_002583671.1).
- 10-Formyltetrahydrofolate + 5-Amino-1-(5-Phospho-D-ribosyl)imidazole-4-carboxamide ⇌ 5-Formamido-1-(5-phospho-D-ribosyl)imidazole-4-carboxamide + 5,6,7,8-Tetrahydrofolate in the cytosol. Phosphoribosylaminoimidazolecarboxamide Formyltransferase (EC 2.1.2.3), encoded by 999403.4.425_12.peg.
- Water + IMP ⇌ 5-Formamido-1-(5-phospho-D-ribosyl)imidazole-4-carboxamide in the cytosol. IMP Cyclohydrolase (EC 2.1.2.3, 3.5.4.10), encoded by 999403.4.424.peg.
- L-glutamine + Water + 5-Phospho-alpha-D-ribose 1-diphosphate → L-glutamate + Diphosphate + 5-Phospho-beta-D-ribosylamine in the cytosol. Glutamine Phosphoribosyldiphosphate Amidotransferase (EC 2.4.2.14), encoded by 999403.4.1051.peg or 999403.4.1113.peg.
- ATP + Glycine + 5-Phospho-beta-D-ribosylamine → ADP + N1-(5-Phospho-D-ribosyl)glycinamide + proton + hydrogenphosphate in the cytosol. phosphoribosylglycinamide synthetase (EC 6.3.4.13), encoded by 999403.4.1803.peg.
- 10-Formyltetrahydrofolate + N1-(5-Phospho-D-ribosyl)glycinamide → N2-Formyl-N1-(5-phospho-D-ribosyl)glycinamide + proton + 5,6,7,8-Tetrahydrofolate in the cytosol. phosphoribosylglycinamide formyltransferase, irreversible (EC 2.1.2.2), encoded by 999403.4.1804_3.peg.
- ATP + N2-Formyl-N1-(5-phospho-D-ribosyl)glycinamide + L-glutamine + Water → ADP + 2-(Formamido)-N1-(5-phospho-D-ribosyl)acetamidine + L-glutamate + proton + hydrogenphosphate in the cytosol. Phosphoribosylformylglycinamidine Synthase (EC 6.3.5.3), encoded by 999403.4.1139_5_6.peg or 999403.4.1139_5_6.peg.
- ATP + 2-(Formamido)-N1-(5-phospho-D-ribosyl)acetamidine → ADP + 5-amino-1-(5-phospho-D-ribosyl)imidazole + 2 proton + hydrogenphosphate in the cytosol. phosphoribosylaminoimidazole synthase (EC 6.3.3.1), encoded by 999403.4.1805_8.peg.
- 5-amino-1-(5-phospho-D-ribosyl)imidazole + ATP + Bicarbonate → 5-amino-1-(5-phospho-D-ribosyl)imidazole-4-carboxylate + ADP + proton + hydrogenphosphate in the cytosol. Phosphoribosylaminoimidazole carboxylase (EC 4.1.1.21), encoded by 999403.4.1806_9.peg.
- 5-amino-1-(5-phospho-D-ribosyl)imidazole-4-carboxylate + L-aspartate + ATP → (S)-2-[5-Amino-1-(5-phospho-D-ribosyl)imidazole-4-carboxamido]succinate + ADP + proton + hydrogenphosphate in the cytosol. phosphoribosylaminoimidazolesuccinocarboxamide synthase (EC 6.3.2.6), encoded by 999403.4.1052_10.peg.

Genes: HMPREF1087_RS04790, WP_002583671.1, 999403.4.425_12.peg, 999403.4.1806_9.peg, 999403.4.1804_3.peg, 999403.4.1051.peg, 999403.4.1113.peg, 999403.4.424.peg, 999403.4.1803.peg, 999403.4.1805_8.peg, 999403.4.1052_10.peg, 999403.4.1139_5_6.peg